bin26_SPAdes_re-assembly_contigs.fa_assembly.RAST.mdl (vicru93/Community-scale-metabolic-modelling-in-AD): Amino sugar and nucleotide sugar metabolism
Organism: an organism or community that the file does not name
10 reactions and 26 genes.
The model file names no subsystems; reactions are grouped by the subsystem or pathway that their identifiers have in BiGG, VMH, KEGG or MetaCyc, so a group may be only a fragment of its pathway.

reaction | equation | compartment | EC | gene rule | PMID
rxn01484_c0: N-Acetyl-D-glucosamine-6-phosphate amidohydrolase | H2O + N-Acetyl-D-glucosamine 6-phosphate <-> Acetate + D-Glucosamine phosphate | cytosol | 3.5.1.25 | bin26_SPAdes_re-assembly_contigs.fa_assembly.RAST.CDS.906 and bin26_SPAdes_re-assembly_contigs.fa_assembly.RAST.CDS.1140 and bin26_SPAdes_re-assembly_contigs.fa_assembly.RAST.CDS.1383 and bin26_SPAdes_re-assembly_contigs.fa_assembly.RAST.CDS.1383_mRNA and bin26_SPAdes_re-assembly_contigs.fa_assembly.RAST.CDS.906_mRNA and bin26_SPAdes_re-assembly_contigs.fa_assembly.RAST.CDS.1140_mRNA | -
rxn00552_c0: D-glucosamine-6-phosphate aminohydrolase (ketol isomerizing) | H2O + D-Glucosamine phosphate -> NH3 + D-fructose-6-phosphate | cytosol | 3.5.99.6 | bin26_SPAdes_re-assembly_contigs.fa_assembly.RAST.CDS.724 and bin26_SPAdes_re-assembly_contigs.fa_assembly.RAST.CDS.1384_mRNA and bin26_SPAdes_re-assembly_contigs.fa_assembly.RAST.CDS.1384 and bin26_SPAdes_re-assembly_contigs.fa_assembly.RAST.CDS.724_mRNA | -
rxn01485_c0: D-Glucosamine 1-phosphate 1,6-phosphomutase | D-Glucosamine1-phosphate <-> D-Glucosamine phosphate | cytosol | 5.4.2.10 | bin26_SPAdes_re-assembly_contigs.fa_assembly.RAST.CDS.2022 and bin26_SPAdes_re-assembly_contigs.fa_assembly.RAST.CDS.1481 and bin26_SPAdes_re-assembly_contigs.fa_assembly.RAST.CDS.1481_mRNA and bin26_SPAdes_re-assembly_contigs.fa_assembly.RAST.CDS.2022_mRNA | -
rxn02285_c0: UDP-N-acetylmuramate:NADP+ oxidoreductase | NADP + UDP-MurNAc <-> NADPH + H+ + UDP-N-acetylglucosamine enolpyruvate | cytosol | 1.3.1.98, 1.1.1.158 | (bin26_SPAdes_re-assembly_contigs.fa_assembly.RAST.CDS.782 and bin26_SPAdes_re-assembly_contigs.fa_assembly.RAST.CDS.782_mRNA) or bin26_SPAdes_re-assembly_contigs.fa_assembly.RAST.CDS.782 | -
rxn01505_c0: N-Acetyl-D-glucosamine 1-phosphate 1,6-phosphomutase | N-Acetyl-D-glucosamine 6-phosphate -> N-Acetyl-D-glucosamine1-phosphate | cytosol | 5.4.2.3 | - | -
rxn00293_c0: UTP:N-acetyl-alpha-D-glucosamine-1-phosphate uridylyltransferase | UTP + N-Acetyl-D-glucosamine1-phosphate -> PPi + UDP-N-acetylglucosamine | cytosol | 2.7.7.23 | - | -
rxn00292_c0: UDP-N-acetyl-D-glucosamine 2-epimerase | H2O + UDP-N-acetylglucosamine -> UDP + N-Acetyl-D-mannosamine | cytosol | 3.2.1.183, 5.1.3.14 | bin26_SPAdes_re-assembly_contigs.fa_assembly.RAST.CDS.2618 and bin26_SPAdes_re-assembly_contigs.fa_assembly.RAST.CDS.2618_mRNA | -
rxn00297_c0: UDP-N-acetyl-D-glucosamine 2-epimerase | UDP-N-acetylglucosamine <-> UDP-N-acetyl-D-mannosamine | cytosol | 5.1.3.14 | bin26_SPAdes_re-assembly_contigs.fa_assembly.RAST.CDS.2618 and bin26_SPAdes_re-assembly_contigs.fa_assembly.RAST.CDS.2618_mRNA | -
rxn00461_c0: Phosphoenolpyruvate:UDP-N-acetyl-D-glucosamine 1-carboxyvinyl-transferase | UDP-N-acetylglucosamine + Phosphoenolpyruvate -> Phosphate + UDP-N-acetylglucosamine enolpyruvate | cytosol | 2.5.1.7 | bin26_SPAdes_re-assembly_contigs.fa_assembly.RAST.CDS.2962_mRNA and bin26_SPAdes_re-assembly_contigs.fa_assembly.RAST.CDS.846_mRNA and bin26_SPAdes_re-assembly_contigs.fa_assembly.RAST.CDS.2343_mRNA and bin26_SPAdes_re-assembly_contigs.fa_assembly.RAST.CDS.2343 and bin26_SPAdes_re-assembly_contigs.fa_assembly.RAST.CDS.2962 and bin26_SPAdes_re-assembly_contigs.fa_assembly.RAST.CDS.846 | -
rxn00298_c0: UDP-N-acetyl-D-glucosamine:NAD+ 6-oxidoreductase | H2O + 2 NAD + UDP-N-acetylglucosamine <-> 2 NADH + 3 H+ + UDP-N-acetyl-D-glucosaminouronate | cytosol | 1.1.1.136 | bin26_SPAdes_re-assembly_contigs.fa_assembly.RAST.CDS.2586_mRNA and bin26_SPAdes_re-assembly_contigs.fa_assembly.RAST.CDS.2586 | -

Genes: bin26_SPAdes_re-assembly_contigs.fa_assembly.RAST.CDS.2618, bin26_SPAdes_re-assembly_contigs.fa_assembly.RAST.CDS.2618_mRNA, bin26_SPAdes_re-assembly_contigs.fa_assembly.RAST.CDS.906, bin26_SPAdes_re-assembly_contigs.fa_assembly.RAST.CDS.1140, bin26_SPAdes_re-assembly_contigs.fa_assembly.RAST.CDS.1383, bin26_SPAdes_re-assembly_contigs.fa_assembly.RAST.CDS.1383_mRNA, bin26_SPAdes_re-assembly_contigs.fa_assembly.RAST.CDS.906_mRNA, bin26_SPAdes_re-assembly_contigs.fa_assembly.RAST.CDS.1140_mRNA, bin26_SPAdes_re-assembly_contigs.fa_assembly.RAST.CDS.724, bin26_SPAdes_re-assembly_contigs.fa_assembly.RAST.CDS.1384_mRNA, bin26_SPAdes_re-assembly_contigs.fa_assembly.RAST.CDS.1384, bin26_SPAdes_re-assembly_contigs.fa_assembly.RAST.CDS.724_mRNA, bin26_SPAdes_re-assembly_contigs.fa_assembly.RAST.CDS.782, bin26_SPAdes_re-assembly_contigs.fa_assembly.RAST.CDS.782_mRNA, bin26_SPAdes_re-assembly_contigs.fa_assembly.RAST.CDS.2962_mRNA, bin26_SPAdes_re-assembly_contigs.fa_assembly.RAST.CDS.846_mRNA, bin26_SPAdes_re-assembly_contigs.fa_assembly.RAST.CDS.2343_mRNA, bin26_SPAdes_re-assembly_contigs.fa_assembly.RAST.CDS.2343, bin26_SPAdes_re-assembly_contigs.fa_assembly.RAST.CDS.2962, bin26_SPAdes_re-assembly_contigs.fa_assembly.RAST.CDS.846, bin26_SPAdes_re-assembly_contigs.fa_assembly.RAST.CDS.2586_mRNA, bin26_SPAdes_re-assembly_contigs.fa_assembly.RAST.CDS.2586, bin26_SPAdes_re-assembly_contigs.fa_assembly.RAST.CDS.2022, bin26_SPAdes_re-assembly_contigs.fa_assembly.RAST.CDS.1481, bin26_SPAdes_re-assembly_contigs.fa_assembly.RAST.CDS.1481_mRNA, bin26_SPAdes_re-assembly_contigs.fa_assembly.RAST.CDS.2022_mRNA